One subsystem of yl2_transposed_filled_constrained (YahyaFarooqi/AntiGEM), a genome-scale metabolic model of Bacillus subtilis subsp. subtilis str. 168: 26 reactions and 26 genes.
The model file names no subsystems; reactions are grouped by the subsystem or pathway that their identifiers have in BiGG, VMH, KEGG or MetaCyc, so a group may be only a fragment of its pathway.

- Adenosine + ATP -> ADP + AMP + H+ in the cytosol. Adenosine kinase (EC 2.7.1.74, 2.7.1.20), encoded by dck [BSU00140].
- AMP + ATP <-> 2 ADP in the cytosol. Adenylate kinase (EC 2.7.4.3), encoded by adk [BSU01370].
- ATP + Cytidine -> ADP + CMP + H+ in the cytosol. ATP:cytidine 5'-phosphotransferase (EC 2.7.1.48, 2.7.1.213), encoded by udk [BSU27330].
- ATP + CMP <-> ADP + CDP in the cytosol. Cytidylate kinase (CMP) (EC 2.7.4.25, 2.7.4.14), encoded by cmk [BSU22890].
- ATP + CDP <-> ADP + CTP in the cytosol. Nucleoside-diphosphate kinase (ATP:CDP) (EC 2.7.4.6), encoded by ndk [BSU22730].
- CDP + Reduced thioredoxin -> DCDP + H2O + Oxidized thioredoxin in the cytosol. Ribonucleoside-diphosphate reductase (CDP) (EC 1.17.4.1), encoded by nrdE [BSU17380] and nrdF [BSU17390] and nrdI [BSU17370].
- ATP + DCDP <-> ADP + DCTP in the cytosol. Nucleoside-diphosphate kinase (ATP:dCDP) (EC 2.7.4.6), encoded by ndk [BSU22730].
- ATP + DGMP <-> ADP + DGDP in the cytosol. Deoxyguanylate kinase (dGMP:ATP) (EC 2.7.4.13, 2.7.4.12, 2.7.4.8), encoded by gmk [BSU15680].
- ATP + DGDP <-> ADP + DGTP in the cytosol. Nucleoside-diphosphate kinase (ATP:dGDP) (EC 2.7.4.6), encoded by ndk [BSU22730].
- ATP + Deoxyuridine -> ADP + DUMP + H+ in the cytosol. Deoxyuridine kinase (ATP:Deoxyuridine) (EC 2.7.1.145, 2.7.1.21), encoded by tdk [BSU37060].
- DUMP + 5,10-Methylenetetrahydrofolate -> 7,8-Dihydrofolate + DTMP in the cytosol. Thymidylate synthase (EC 2.1.1.45), encoded by thyA [BSU17680] or thyB [BSU21820].
- ATP + DTMP <-> ADP + DTDP in the cytosol. DTMP kinase (EC 2.7.4.13, 2.7.4.12, 2.7.4.9), encoded by tmk [BSU00280].
- ATP + DTDP <-> ADP + DTTP in the cytosol. Nucleoside-diphosphate kinase (ATP:dTDP) (EC 2.7.4.6), encoded by ndk [BSU22730].
- DTMP + H2O -> Phosphate + Thymidine in the cytosol. 5'-nucleotidase (dTMP) (EC 3.1.3.35, 3.1.3.89, 3.1.3.5), encoded by yfkN [BSU07840].
- Phosphate + Thymidine <-> 2-Deoxy-D-ribose 1-phosphate + Thymine in the cytosol. Thymidine phosphorylase (EC 2.4.2.4, 2.4.2.2), encoded by pdp [BSU39400].
- Deoxyguanosine + Phosphate <-> 2-Deoxy-D-ribose 1-phosphate + Guanine in the cytosol. Purine-nucleoside phosphorylase (Deoxyguanosine) (EC 2.4.2.1, 2.4.2.4), encoded by deoD [BSU19630] or pupG [BSU23490].
- Guanine + 5-Phospho-alpha-D-ribose 1-diphosphate <-> GMP + Diphosphate in the cytosol. Guanine phosphoribosyltransferase (EC 2.4.2.8, 2.4.2.7, 2.4.2.22), encoded by hprT [BSU00680].
- ATP + GMP <-> ADP + GDP in the cytosol. Guanylate kinase (GMP:ATP) (EC 2.7.4.8), encoded by gmk [BSU15680].
- ATP + GDP <-> ADP + GTP in the cytosol. Nucleoside-diphosphate kinase (ATP:GDP) (EC 2.7.4.6), encoded by ndk [BSU22730].
- ATP + UDP <-> ADP + UTP in the cytosol. Nucleoside-diphosphate kinase (ATP:UDP) (EC 2.7.4.6), encoded by ndk [BSU22730].
- ATP + H+ + Nicotinate D-ribonucleotide <-> Deamino-NAD+ + Diphosphate in the cytosol. Nicotinate-nucleotide adenylyltransferase (EC 2.7.7.18, 2.7.7.1), encoded by nadD [BSU25640].
- Reduced thioredoxin + UDP -> DUDP + H2O + Oxidized thioredoxin in the cytosol. Ribonucleoside-diphosphate reductase (UDP) (EC 1.17.4.1), encoded by nrdE [BSU17380] and nrdF [BSU17390] and nrdI [BSU17370].
- H2O + Hypoxanthine + NAD+ -> H+ + NADH + Xanthine in the cytosol. Hypoxanthine dehydrogenase (EC 1.17.1.4), encoded by pucC [BSU32490] or pucE [BSU32470] or pucA [BSU32510] or pucD [BSU32480] or pucB [BSU32500].
- 5-Phospho-alpha-D-ribose 1-diphosphate + Xanthine -> Diphosphate + Xanthosine 5'-phosphate in the cytosol. Xanthine phosphoribosyltransferase (EC 2.4.2.8, 2.4.2.22), encoded by xpt [BSU22070].
- ATP + UMP -> ADP + UDP in the cytosol. UMP kinase (EC 2.7.4.4, 2.7.4.22, 2.7.4.14), encoded by cmk [BSU22890] or pyrH [BSU16510].
- ADP + Reduced thioredoxin -> DADP + H2O + Oxidized thioredoxin in the cytosol. Ribonucleoside-diphosphate reductase (ADP) (EC 1.17.4.1), encoded by nrdE [BSU17380] and nrdF [BSU17390] and nrdI [BSU17370].

Subsystem: Nucleotide Salvage Pathway